One subsystem of 1946334.0 (lanl/friendlyNets), a genome-scale metabolic model of Chthonomonas sp. UBA2387: 17 reactions and 15 genes.
The model file names no subsystems; reactions are grouped by the subsystem or pathway that their identifiers have in BiGG, VMH, KEGG or MetaCyc, so a group may be only a fragment of its pathway.

1. Shikimate:NADP+ 3-oxidoreductase, EC 1.1.1.25, 1.1.1.282
   Shikimate + NADP <-> 3-Dehydroshikimate + NADPH + H+  (cytosol)
   Genes: MBL8049442.1

2. Phosphoenolpyruvate:D-erythrose-4-phosphate C-(1-carboxyvinyl)transferase (phosphate hydrolysing, 2-carboxy-2-oxoethyl-forming), EC 2.5.1.54, 4.1.2.15
   H2O + Phosphoenolpyruvate + D-Erythrose4-phosphate -> Phosphate + DAHP  (cytosol)
   Genes: MBL8047983.1 and MBL8048571.1

3. 2-Dehydro-3-deoxy-D-arabino-heptonate 7-phosphate phosphate-lyase (cyclyzing), EC 4.2.3.4
   DAHP -> 5-Dehydroquinate + Phosphate  (cytosol)
   Genes: MBL8048741.1

4. 3-Dehydroquinate hydro-lyase, EC 4.2.1.10
   5-Dehydroquinate -> H2O + 3-Dehydroshikimate  (cytosol)
   Genes: MBL8047212.1

5. ATP:shikimate 3-phosphotransferase, EC 2.7.1.71
   ATP + Shikimate -> ADP + H+ + 3-phosphoshikimate  (cytosol)

6. Phosphoenolpyruvate:3-phosphoshikimate 5-O-(1-carboxyvinyl)-transferase, EC 2.5.1.19
   3-phosphoshikimate + Phosphoenolpyruvate <-> Phosphate + 5-O--1-Carboxyvinyl-3-phosphoshikimate  (cytosol)
   Genes: MBL8047653.1

7. 5-O-(1-Carboxyvinyl)-3-phosphoshikimate phosphate-lyase (chorismate-forming), EC 4.2.3.5
   5-O--1-Carboxyvinyl-3-phosphoshikimate -> Phosphate + Chorismate  (cytosol)
   Genes: MBL8048209.1

8. Chorismate pyruvate-lyase (amino-accepting), EC 4.1.3.27
   L-Glutamine + Chorismate -> Anthranilate + Pyruvate + L-Glutamate + H+  (cytosol)
   Genes: MBL8047235.1 and MBL8049146.1

9. N-(5-Phospho-D-ribosyl)anthranilate:pyrophosphate phosphoribosyl-transferase, EC 2.4.2.18
   Anthranilate + PRPP -> PPi + H+ + N-5-phosphoribosyl-anthranilate  (cytosol)
   Genes: MBL8047717.1

10. N-(5-Phospho-beta-D-ribosyl)anthranilate ketol-isomerase, EC 5.3.1.24
   N-5-phosphoribosyl-anthranilate <-> 1-(2-carboxyphenylamino)-1-deoxyribulose 5-phosphate  (cytosol)
   Genes: MBL8047719.1

11. 1-(2-Carboxyphenylamino)-1-deoxy-D-ribulose-5-phosphate carboxy-lyase(cyclizing), EC 4.1.1.48
   H+ + 1-(2-carboxyphenylamino)-1-deoxyribulose 5-phosphate -> H2O + CO2 + Indoleglycerol phosphate  (cytosol)
   Genes: MBL8047718.1

12. (1S,2R)-1-C-(indol-3-yl)glycerol 3-phosphate D-glyceraldehyde-3-phosphate-lyase, EC 4.1.2.8, 4.2.1.20
   Indoleglycerol phosphate <-> Glyceraldehyde3-phosphate + indol  (cytosol)
   Genes: MBL8049326.1 and MBL8047804.1

13. L-serine hydro-lyase (adding indole; L-tryptophan-forming), EC 4.2.1.122, 4.2.1.20
   L-Serine + indol -> L-Tryptophan + H2O  (cytosol)
   Genes: MBL8049326.1 and MBL8047804.1

14. Chorismate pyruvatemutase, EC 5.4.99.5
   Chorismate -> Prephenate  (cytosol)
   Genes: MBL8048633.1 or MBL8048633.1

15. Prephenate:NAD+ oxidoreductase(decarboxylating), EC 1.3.1.12
   Prephenate + NAD -> p-hydroxyphenylpyruvate + NADH + CO2  (cytosol)
   Genes: MBL8047653.1

16. prephenate hydro-lyase (decarboxylating; phenylpyruvate-forming), EC 4.2.1.51, 4.2.1.91
   H+ + Prephenate -> H2O + CO2 + Phenylpyruvate  (cytosol)
   Genes: MBL8048633.1 or MBL8048633.1

17. chorismate pyruvate-lyase (amino-accepting; anthranilate-forming), EC 4.1.3.27
   NH3 + Chorismate -> H2O + Pyruvate + H+ + Anthranilate  (cytosol)
   Genes: MBL8047235.1 and MBL8049146.1

Subsystem: Phenylalanine, tyrosine and tryptophan biosynthesis